One subsystem of GCA_000026225.1 (dienerlab/2026_strain_course), a genome-scale metabolic model of an organism or community that the file does not name: 53 reactions and 22 genes.

1. ATP phosphohydrolase (protein-secreting), EC 7.6.2.2
   H2O + ATP → Phosphate + H+ + ADP  (cytosol)
   Genes: CU928158_2_3816 or CU928158_2_1205 or CU928158_2_1425 or CU928158_2_2227 or CU928158_2_3252 or CU928158_2_3899 or CU928158_2_929

2. NAD+ phosphohydrolase, EC 3.6.1.22
   H2O + NAD → 2 H+ + AMP + Nicotinamide ribonucleotide  (cytosol)
   Genes: CU928158_2_1221 or CU928158_2_3067 or CU928158_2_3560 or CU928158_2_3716 or CU928158_2_853

3. ATP:2'-deoxy-5-hydroxymethylcytidine-5'-diphosphate phosphotransferase, EC 2.7.4.6
   ATP + 2'-Deoxy-5-hydroxymethylcytidine-5'-diphosphate ⇌ ADP + 2'-Deoxy-5-hydroxymethylcytidine-5'-triphosphate  (cytosol)
   Genes: CU928158_2_477 or CU928158_2_599

4. ATP:5-hydroxymethyldeoxycytidylate phosphotransferase, EC 2.7.4.13, 2.7.4.12
   ADP + 2'-Deoxy-5-hydroxymethylcytidine-5'-diphosphate ⇌ H+ + ATP + 5-Hydroxymethyldeoxycytidylate  (cytosol)
   Genes: CU928158_2_1730 or CU928158_2_3725

5. ATP:UDP phosphotransferase, EC 2.7.4.6
   ATP + UDP ⇌ ADP + UTP  (cytosol)
   Genes: CU928158_2_477 or CU928158_2_599

6. UTP phosphohydrolase, EC 3.6.1.15
   H2O + UTP → Phosphate + H+ + UDP  (cytosol)

7. Uridine triphosphate pyrophosphohydrolase, EC 3.6.1.23, 3.6.1.9
   H2O + UTP → PPi + 2 H+ + UMP  (cytosol)
   Genes: CU928158_2_1221 or CU928158_2_3067 or CU928158_2_3716 or CU928158_2_853

8. FAD nucleotidohydrolase, EC 3.6.1.23, 3.6.1.9
   H2O + FAD → 2 H+ + AMP + FMN  (cytosol)
   Genes: CU928158_2_1221 or CU928158_2_3067 or CU928158_2_3716 or CU928158_2_853

9. TMDSf, EC 2.1.1.45
   5-10-Methylenetetrahydrofolate + dUMP + FMNH2 ⇌ H+ + FMN + Tetrahydrofolate + dTMP  (cytosol)
   Genes: CU928158_2_2627

10. ATP:dTMP phosphotransferase, EC 2.7.4.13, 2.7.4.12
   H+ + ATP + dTMP ⇌ ADP + dTDP  (cytosol)
   Genes: CU928158_2_1730 or CU928158_2_3725

11. ATP:dTDP phosphotransferase, EC 2.7.4.6
   ATP + dTDP ⇌ ADP + TTP  (cytosol)
   Genes: CU928158_2_477 or CU928158_2_599

12. NUCLEOSIDE-TRIPHOSPHATASE-RXN, EC 3.6.1.15
   H2O + TTP → Phosphate + H+ + dTDP  (cytosol)

13. UDP-glucose glucophosphohydrolase, EC 3.6.1.23, 3.6.1.9
   H2O + UDP-glucose → 2 H+ + UMP + Glucose-1-phosphate  (cytosol)
   Genes: CU928158_2_1221 or CU928158_2_3067 or CU928158_2_3716 or CU928158_2_853

14. ATP:GDP phosphotransferase, EC 2.7.4.6
   ATP + GDP ⇌ ADP + GTP  (cytosol)
   Genes: CU928158_2_477 or CU928158_2_599

15. GTP phosphohydrolase (vesicle-releasing), EC 3.6.1.15
   H2O + GTP → Phosphate + H+ + GDP  (cytosol)

16. GTP diphosphohydrolase (diphosphate-forming), EC 3.6.1.23, 3.6.1.9
   H2O + GTP → PPi + 2 H+ + GMP  (cytosol)
   Genes: CU928158_2_1221 or CU928158_2_3067 or CU928158_2_3716 or CU928158_2_853

17. 3'-phosphoadenylyl-sulfate sulfohydrolase, EC 3.6.1.23, 3.6.1.9
   H2O + 3-phosphoadenylylsulfate → 2 H+ + Adenosine 3-5-bisphosphate + Sulfate  (cytosol)
   Genes: CU928158_2_1221 or CU928158_2_3067 or CU928158_2_3716 or CU928158_2_853

18. Thiamin diphosphate phosphohydrolase, EC 3.6.1.15
   H2O + TPP → Phosphate + 2 H+ + Thiamine phosphate  (cytosol)

19. XTP pyrophosphohydrolase, EC 3.6.1.23, 3.6.1.9
   H2O + XTP → PPi + 2 H+ + XMP  (cytosol)
   Genes: CU928158_2_1221 or CU928158_2_3067 or CU928158_2_3716 or CU928158_2_853

20. Deamino-NAD+ nucleotidohydrolase, EC 3.6.1.22
   H2O + Deamido-NAD → 2 H+ + AMP + Nicotinate ribonucleotide  (cytosol)
   Genes: CU928158_2_1221 or CU928158_2_3067 or CU928158_2_3560 or CU928158_2_3716 or CU928158_2_853

21. Dephospho-CoA nucleotidohydrolase, EC 3.6.1.23, 3.6.1.9
   H2O + Dephospho-CoA → 2 H+ + AMP + Phosphopantetheine  (cytosol)
   Genes: CU928158_2_1221 or CU928158_2_3067 or CU928158_2_3716 or CU928158_2_853

22. Dinucleotide nucleotidohydrolase, EC 3.6.1.23, 3.6.1.9
   H2O + Dinucleotide → 2 Mononucleotide  (cytosol)
   Genes: CU928158_2_1221 or CU928158_2_3067 or CU928158_2_3716 or CU928158_2_853

23. ATP:deoxynucleoside-phosphate phosphotransferase, EC 2.7.4.25, 2.7.4.14, 2.7.4.13
   ATP + Deoxynucleoside phosphate ⇌ ADP + Deoxynucleoside diphosphate  (cytosol)
   Genes: CU928158_2_1730 or CU928158_2_3725 or CU928158_2_979

24. nucleoside-triphosphatase (XTP), EC 3.6.1.15
   H2O + XTP → Phosphate + H+ + XDP  (cytosol)

25. inosine triphosphate pyrophosphatase, EC 3.6.1.23, 3.6.1.9
   H2O + 6-Thioinosine-5'-triphosphate → PPi + H+ + 6-Thioinosine 5'-monophosphate  (cytosol)
   Genes: CU928158_2_1221 or CU928158_2_3067 or CU928158_2_3716 or CU928158_2_853

26. ATP:nucleoside-diphosphate phosphotransferase, EC 2.7.4.6
   ATP + NDP ⇌ ADP + NTP  (cytosol)
   Genes: CU928158_2_477 or CU928158_2_599

27. NTP phosphohydrolase, EC 3.6.1.15
   H2O + NTP → Phosphate + H+ + NDP  (cytosol)

28. CTP phosphohydrolase, EC 3.6.1.15
   H2O + CTP → Phosphate + H+ + CDP  (cytosol)

29. ATP:CDP phosphotransferase, EC 2.7.4.6
   ATP + CDP ⇌ ADP + CTP  (cytosol)
   Genes: CU928158_2_477 or CU928158_2_599

30. 2'-Deoxycytidine diphosphate:oxidized-thioredoxin 2'-oxidoreductase, EC 1.17.4.1
   CDP + trdrd → H2O + dCDP + trdox  (cytosol)
   Genes: (CU928158_2_365 or CU928158_2_865) and (CU928158_2_366 or CU928158_2_866)

31. ATP:dCDP phosphotransferase, EC 2.7.4.6
   ATP + dCDP ⇌ ADP + dCTP  (cytosol)
   Genes: CU928158_2_477 or CU928158_2_599

32. nucleoside triphosphate phosphohydrolase, EC 3.6.1.15
   H2O + dCTP → Phosphate + H+ + dCDP  (cytosol)

33. 2'-Deoxyribonucleoside diphosphate:oxidized-thioredoxin 2'-oxidoreductase, EC 1.17.4.1
   H2O + trdox + 2'-Deoxyribonucleoside diphosphate ⇌ trdrd + Ribonucleoside diphosphate  (cytosol)
   Genes: (CU928158_2_365 or CU928158_2_865) and (CU928158_2_366 or CU928158_2_866)

34. 2'-Deoxyadenosine 5'-diphosphate:oxidized-thioredoxin 2'-oxidoreductase, EC 1.17.4.1
   ADP + trdrd → H2O + dADP + trdox  (cytosol)
   Genes: (CU928158_2_365 or CU928158_2_865) and (CU928158_2_366 or CU928158_2_866)

35. ATP:dADP phosphotransferase, EC 2.7.4.6
   ATP + dADP ⇌ ADP + dATP  (cytosol)
   Genes: CU928158_2_477 or CU928158_2_599

36. nucleoside triphosphate phosphohydrolase, EC 3.6.1.15
   H2O + dATP → Phosphate + H+ + dADP  (cytosol)

37. 2'-Deoxyguanosine 5'-diphosphate:oxidized-thioredoxin 2'-oxidoreductase, EC 1.17.4.1
   GDP + trdrd → H2O + dGDP + trdox  (cytosol)
   Genes: (CU928158_2_365 or CU928158_2_865) and (CU928158_2_366 or CU928158_2_866)

38. ATP:dGDP phosphotransferase, EC 2.7.4.6
   ATP + dGDP ⇌ ADP + dGTP  (cytosol)
   Genes: CU928158_2_477 or CU928158_2_599

39. 2'-Deoxyguanosine 5'-triphosphate diphosphohydrolase, EC 3.6.1.23, 3.6.1.9
   H2O + dGTP → PPi + 2 H+ + dGMP  (cytosol)
   Genes: CU928158_2_1221 or CU928158_2_3067 or CU928158_2_3716 or CU928158_2_853

40. ATP:(d)GMP phosphotransferase, EC 2.7.4.8
   H+ + ATP + dGMP ⇌ ADP + dGDP  (cytosol)
   Genes: CU928158_2_1730 or CU928158_2_3725

41. nucleoside triphosphate phosphohydrolase, EC 3.6.1.15
   H2O + dGTP → Phosphate + H+ + dGDP  (cytosol)

42. 2'-Deoxyuridine 5'-diphosphate:oxidized-thioredoxin 2'-oxidoreductase, EC 1.17.4.1
   UDP + trdrd → H2O + dUDP + trdox  (cytosol)
   Genes: (CU928158_2_365 or CU928158_2_865) and (CU928158_2_366 or CU928158_2_866)

43. ATP:dUMP phosphotransferase, EC 2.7.4.12, 2.7.4.13, 2.7.4.9
   H+ + ATP + dUMP ⇌ ADP + dUDP  (cytosol)
   Genes: CU928158_2_1730

44. ATP:dUDP phosphotransferase, EC 2.7.4.6
   ATP + dUDP ⇌ ADP + dUTP  (cytosol)
   Genes: CU928158_2_477 or CU928158_2_599

45. dUTP nucleotidohydrolase, EC 3.6.1.23, 3.6.1.9
   H2O + dUTP → PPi + 2 H+ + dUMP  (cytosol)
   Genes: CU928158_2_1221 or CU928158_2_3067 or CU928158_2_3716 or CU928158_2_853

46. 5,10-Methylenetetrahydrofolate:dUMP C-methyltransferase, EC 2.1.1.45
   5-10-Methylenetetrahydrofolate + dUMP → Dihydrofolate + dTMP  (cytosol)
   Genes: CU928158_2_2627

47. dUTP nucleotidohydrolase, EC 3.6.1.15
   H2O + dUTP → Phosphate + H+ + dUDP  (cytosol)

48. ITP phosphohydrolase, EC 3.6.1.15
   H2O + ITP → Phosphate + H+ + IDP  (cytosol)

49. ATP:IDP phosphotransferase, EC 2.7.4.6
   ATP + IDP ⇌ ADP + ITP  (cytosol)
   Genes: CU928158_2_477 or CU928158_2_599

50. Inosine 5'-triphosphate pyrophosphohydrolase, EC 3.6.1.23, 3.6.1.9
   H2O + ITP → PPi + 2 H+ + IMP  (cytosol)
   Genes: CU928158_2_1221 or CU928158_2_3067 or CU928158_2_3716 or CU928158_2_853

51. ATP:dIDP phosphotransferase, EC 2.7.4.6
   ATP + dIDP ⇌ ADP + dITP  (cytosol)
   Genes: CU928158_2_477 or CU928158_2_599

52. 2'-Deoxyinosine-5'-triphosphate pyrophosphohydrolase, EC 3.6.1.23, 3.6.1.9
   H2O + dITP → PPi + 2 H+ + dIMP  (cytosol)
   Genes: CU928158_2_1221 or CU928158_2_3067 or CU928158_2_3716 or CU928158_2_853

53. nucleoside-triphosphatase (dITP), EC 3.6.1.15
   H2O + dITP → Phosphate + H+ + dIDP  (cytosol)

Subsystem: pyrimidine deoxyribonucleotides de novo biosynthesis I